Pathway: Metabolic pathways - Fusobacterium animalis 7_1 (part 3 of 4)
KEGG pathway fne01100
Organism: Fusobacterium animalis 7_1 (Prokaryotes > Bacteria > Fusobacteriota > Fusobacterium)
Projected from a reference pathway through KEGG orthologs, so not all of it need apply to this organism.

Pyrimidine deoxyribonucleotide biosynthesis, UDP => dTTP (module M00938, partly present)
Step 1: UDP <=> dUDP. Reaction R02018 (FSDG_01387, FSDG_01388), as in step 7 of module M00053.
Step 2: dUDP <=> dUTP. Reaction R02331. No gene is listed for this step.
Step 3: dUTP <=> dUMP. dUTP + H2O <=> dUMP + Diphosphate (R02100, EC 3.6.1.23). Catalysed by dUTP diphosphatase: FSDG_00437.
Step 4: dUMP <=> dTMP. dUMP + 5,10-Methylenetetrahydrofolate <=> Dihydrofolate + dTMP (R02101, EC 2.1.1.45). Catalysed by thymidylate synthase: FSDG_01327.
Step 5: dTMP <=> dTDP. ATP + dTMP <=> ADP + dTDP (R02094, EC 2.7.4.9). Catalysed by dTMP kinase: FSDG_00136.
Step 6: dTDP <=> dTTP. Reaction R02093. No gene is listed for this step.

C10-C20 isoprenoid biosynthesis, bacteria (module M00364, partly present)
Step 1: Dimethylallyl diphosphate + Isopentenyl diphosphate <=> Geranyl diphosphate. Dimethylallyl diphosphate + Isopentenyl diphosphate <=> Diphosphate + Geranyl diphosphate (R01658, EC 2.5.1.1). Catalysed by geranylgeranyl diphosphate synthase, type II: FSDG_00132.
Step 2: Geranyl diphosphate + Isopentenyl diphosphate <=> trans,trans-Farnesyl diphosphate. Geranyl diphosphate + Isopentenyl diphosphate <=> Diphosphate + trans,trans-Farnesyl diphosphate (R02003, EC 2.5.1.10). Catalysed by geranylgeranyl diphosphate synthase, type II: FSDG_00132.
Step 3: trans,trans-Farnesyl diphosphate + Isopentenyl diphosphate <=> Geranylgeranyl diphosphate. trans,trans-Farnesyl diphosphate + Isopentenyl diphosphate <=> Diphosphate + Geranylgeranyl diphosphate (R02061, EC 2.5.1.29). Catalysed by geranylgeranyl diphosphate synthase, type II: FSDG_00132.

Adenine ribonucleotide biosynthesis, IMP => ADP,ATP (module M00049, partly present)
Step 1: IMP <=> N6-(1,2-Dicarboxyethyl)-AMP. GTP + IMP + L-Aspartate <=> GDP + Orthophosphate + N6-(1,2-Dicarboxyethyl)-AMP (R01135, EC 6.3.4.4). Catalysed by adenylosuccinate synthase: FSDG_01924.
Step 2: N6-(1,2-Dicarboxyethyl)-AMP <=> AMP. N6-(1,2-Dicarboxyethyl)-AMP <=> Fumarate + AMP (R01083, EC 4.3.2.2). Catalysed by adenylosuccinate lyase: FSDG_00090.
Step 3: AMP <=> ADP. ATP + AMP <=> 2 ADP (R00127, EC 2.7.4.3). Catalysed by adenylate kinase: FSDG_00160.
Step 4: ADP <=> ATP. Reaction R00331. No gene is listed for this step.

C1-unit interconversion, prokaryotes (module M00140, partly present)
Step 1: Tetrahydrofolate <=> 5,10-Methylenetetrahydrofolate. Reaction R00945. No gene is listed for this step.
Step 2: 5,10-Methylenetetrahydrofolate <=> 5,10-Methenyltetrahydrofolate. 5,10-Methylenetetrahydrofolate + NADP+ <=> 5,10-Methenyltetrahydrofolate + NADPH (R01220, EC 1.5.1.5). Catalysed by methylenetetrahydrofolate dehydrogenase (NADP+) / methenyltetrahydrofolate cyclohydrolase: FSDG_01731.
Step 3: 5,10-Methenyltetrahydrofolate <=> 10-Formyltetrahydrofolate. 5,10-Methenyltetrahydrofolate + H2O <=> 10-Formyltetrahydrofolate + H+ (R01655, EC 3.5.4.9). Catalysed by methylenetetrahydrofolate dehydrogenase (NADP+) / methenyltetrahydrofolate cyclohydrolase: FSDG_01731; methenyltetrahydrofolate cyclohydrolase: FSDG_00335.
Step 4: 10-Formyltetrahydrofolate <=> Tetrahydrofolate. Tetrahydrofolate + Formate + ATP <=> ADP + Orthophosphate + 10-Formyltetrahydrofolate (R00943, EC 6.3.4.3). Catalysed by formate--tetrahydrofolate ligase: FSDG_02179.

Cysteine biosynthesis, methionine => cysteine (module M00609, partly present)
Step 1: L-Methionine <=> S-Adenosyl-L-methionine. Orthophosphate + Diphosphate + S-Adenosyl-L-methionine <=> ATP + L-Methionine + H2O (R00177, EC 2.5.1.6). Catalysed by S-adenosylmethionine synthetase: FSDG_00077, FSDG_01140.
Step 2: S-Adenosyl-L-methionine <=> S-Adenosyl-L-homocysteine. Reaction R10404. No gene is listed for this step.
Step 3: S-Adenosyl-L-homocysteine <=> S-Ribosyl-L-homocysteine. S-Adenosyl-L-homocysteine + H2O <=> S-Ribosyl-L-homocysteine + Adenine (R00194, EC 3.2.2.9). Catalysed by adenosylhomocysteine nucleosidase: FSDG_00448.
Step 4: S-Ribosyl-L-homocysteine <=> L-Homocysteine. S-Ribosyl-L-homocysteine <=> (S)-4,5-Dihydroxypentane-2,3-dione + L-Homocysteine (R01291, EC 4.4.1.21). Catalysed by S-ribosylhomocysteine lyase: FSDG_00642.
Step 5: L-Homocysteine <=> L-Cystathionine. Reaction R10305. No gene is listed for this step.
Step 6: L-Cystathionine <=> L-Cysteine. Reaction R01001. No gene is listed for this step.

dTDP-L-Rha biosynthesis, Glc-1P => dTDP-L-Rha (module M00793, partly present)
Step 1: D-Glucose 1-phosphate <=> dTDP-glucose. Reaction R02328. No gene is listed for this step.
Step 2: dTDP-glucose <=> dTDP-4-oxo-6-deoxy-D-glucose. dTDP-glucose <=> dTDP-4-oxo-6-deoxy-D-glucose + H2O (R06513, EC 4.2.1.46). Catalysed by dTDP-glucose 4,6-dehydratase: FSDG_01889.
Step 3: dTDP-4-oxo-6-deoxy-D-glucose <=> dTDP-4-dehydro-beta-L-rhamnose (R06514, EC 5.1.3.13). Catalysed by dTDP-4-dehydrorhamnose 3,5-epimerase: FSDG_01864.
Step 4: dTDP-4-dehydro-beta-L-rhamnose <=> dTDP-L-rhamnose. dTDP-L-rhamnose + NADP+ <=> dTDP-4-dehydro-beta-L-rhamnose + NADPH + H+ (R02777, EC 1.1.1.133). Catalysed by dTDP-4-dehydrorhamnose reductase: FSDG_01865.

Thiamine salvage pathway, HMP/HET => TMP (module M00899, partly present)
Step 1: 5-(2-Hydroxyethyl)-4-methylthiazole <=> 4-Methyl-5-(2-phosphooxyethyl)thiazole. Reaction R04448. No gene is listed for this step.
Step 2: New starting compound: 4-Amino-5-hydroxymethyl-2-methylpyrimidine <=> 4-Amino-2-methyl-5-(phosphooxymethyl)pyrimidine. ATP + 4-Amino-5-hydroxymethyl-2-methylpyrimidine <=> ADP + 4-Amino-2-methyl-5-(phosphooxymethyl)pyrimidine (R03471, EC 2.7.1.49). Catalysed by hydroxymethylpyrimidine/phosphomethylpyrimidine kinase: FSDG_02320.
Step 3: 4-Amino-2-methyl-5-(phosphooxymethyl)pyrimidine <=> 4-Amino-5-hydroxymethyl-2-methylpyrimidine diphosphate. Reaction R04509 (FSDG_02320), as in step 7 of module M00127.
Step 4: 4-Amino-5-hydroxymethyl-2-methylpyrimidine diphosphate + 4-Methyl-5-(2-phosphooxyethyl)thiazole <=> Thiamin monophosphate. 4-Amino-5-hydroxymethyl-2-methylpyrimidine diphosphate + 4-Methyl-5-(2-phosphooxyethyl)thiazole <=> Diphosphate + Thiamin monophosphate (R03223, EC 2.5.1.3). Catalysed by thiamine-phosphate pyrophosphorylase: FSDG_02321, FSDG_02327.

Glycogen degradation, glycogen => glucose-6P (module M00855, partly present)
Step 1: Starch <=> D-Glucose 1-phosphate. Starch + Orthophosphate <=> Amylose + D-Glucose 1-phosphate (R02111, EC 2.4.1.1). Catalysed by glycogen phosphorylase: FSDG_00620; 4-alpha-glucanotransferase: FSDG_00621.
Step 2: D-Glucose 1-phosphate <=> D-Glucose 6-phosphate (R08639, EC 5.4.2.2). Catalysed by phosphoglucomutase: FSDG_00989.

UDP-GalNAcA biosynthesis, UDP-GlcNAc => UDP-GalNAcA (module M01036, partly present)
Step 1: UDP-N-acetyl-alpha-D-glucosamine <=> UDP-N-acetyl-2-amino-2-deoxy-D-glucuronate. UDP-N-acetyl-alpha-D-glucosamine + 2 NAD+ + H2O <=> UDP-N-acetyl-2-amino-2-deoxy-D-glucuronate + 2 NADH + 2 H+ (R00421, EC 1.1.1.136). Catalysed by UDP-N-acetyl-D-glucosamine/UDP-N-acetyl-D-galactosamine dehydrogenase: FSDG_01872.
Step 2: UDP-N-acetyl-2-amino-2-deoxy-D-glucuronate <=> UDP-N-acetyl-D-galactosaminuronic acid. Reaction R08706. No gene is listed for this step.
Step 3: From the substrate of step 1: UDP-N-acetyl-alpha-D-glucosamine <=> UDP-N-acetyl-D-galactosamine. Reaction R00418. No gene is listed for this step.
Step 4: UDP-N-acetyl-D-galactosamine <=> UDP-N-acetyl-D-galactosaminuronic acid. UDP-N-acetyl-D-galactosamine + 2 NAD+ + H2O <=> UDP-N-acetyl-D-galactosaminuronic acid + 2 NADH + 2 H+ (R06894, EC 1.1.1.-). Catalysed by UDP-N-acetyl-D-glucosamine/UDP-N-acetyl-D-galactosamine dehydrogenase: FSDG_01872.

Further reactions
  Hexanoyl-CoA <=> trans-Hex-2-enoyl-CoA. Hexanoyl-CoA + FAD <=> trans-Hex-2-enoyl-CoA + FADH2 (R04751, EC 1.3.8.1). Catalysed by butyryl-CoA dehydrogenase: FSDG_00392.
  3-Oxohexanoyl-CoA <=> Butanoyl-CoA + Acetyl-CoA. Acetyl-CoA + Butanoyl-CoA <=> CoA + 3-Oxohexanoyl-CoA (R01177, EC 2.3.1.9). Catalysed by acetyl-CoA C-acetyltransferase: FSDG_01047.
  Butanoyl-CoA <=> Crotonoyl-CoA. Butanoyl-CoA + FAD <=> FADH2 + Crotonoyl-CoA (R01175, EC 1.3.8.1). Catalysed by butyryl-CoA dehydrogenase: FSDG_00392.
  Crotonoyl-CoA <=> (S)-3-Hydroxybutanoyl-CoA. (S)-3-Hydroxybutanoyl-CoA <=> Crotonoyl-CoA + H2O (R03026, EC 4.2.1.150). Catalysed by short-chain-enoyl-CoA hydratase: FSDG_00444.
  Acetoacetyl-CoA <=> Acetyl-CoA. 2 Acetyl-CoA <=> CoA + Acetoacetyl-CoA (R00238, EC 2.3.1.9). Catalysed by acetyl-CoA C-acetyltransferase: FSDG_01047.
  Acetaldehyde <=> Acetyl-CoA. Acetaldehyde + CoA + NAD+ <=> Acetyl-CoA + NADH + H+ (R00228, EC 1.2.1.10). Catalysed by acetaldehyde dehydrogenase (acetylating): FSDG_02309.
  Propanal <=> Propanoyl-CoA. Propanal + NAD+ + CoA <=> Propanoyl-CoA + NADH + H+ (R09097, EC 1.2.1.87). Catalysed by propionaldehyde dehydrogenase: FSDG_02008.
  Acetyl-CoA <=> Pyruvate. 2 Reduced ferredoxin + Acetyl-CoA + CO2 + 2 H+ <=> 2 Oxidized ferredoxin + Pyruvate + CoA (R01196, EC 1.2.7.1). Catalysed by pyruvate-ferredoxin/flavodoxin oxidoreductase: FSDG_00805, FSDG_01305.
  Acetyl-CoA <=> Pyruvate. Pyruvate + CoA + Oxidized flavodoxin <=> Acetyl-CoA + CO2 + Reduced flavodoxin (R10866, EC 1.2.8.1). Catalysed by pyruvate-ferredoxin/flavodoxin oxidoreductase: FSDG_00805, FSDG_01305.
  Pyruvate <=> Phosphoenolpyruvate. ATP + Pyruvate + Orthophosphate <=> AMP + Phosphoenolpyruvate + Diphosphate (R00206, EC 2.7.9.1). Catalysed by pyruvate, orthophosphate dikinase: FSDG_00403.
  (R)-3-Hydroxybutanoyl-CoA <=> Crotonoyl-CoA. (R)-3-Hydroxybutanoyl-CoA <=> Crotonoyl-CoA + H2O (R03027, EC 4.2.1.55). Catalysed by 3-hydroxybutyryl-CoA dehydratase: FSDG_00309.
  L-Glutamate <=> L-threo-3-Methylaspartate. L-threo-3-Methylaspartate <=> L-Glutamate (R00262, EC 5.4.99.1). Catalysed by methylaspartate mutase sigma subunit: FSDG_01988; methylaspartate mutase epsilon subunit: FSDG_01986.
  5'-Methylthioadenosine <=> 5-Methylthio-D-ribose. 5'-Methylthioadenosine + H2O <=> Adenine + 5-Methylthio-D-ribose (R01401, EC 3.2.2.9). Catalysed by adenosylhomocysteine nucleosidase: FSDG_00448.
  5'-Methylthioadenosine <=> S-Methyl-5-thio-D-ribose 1-phosphate. 5'-Methylthioadenosine + Orthophosphate <=> Adenine + S-Methyl-5-thio-D-ribose 1-phosphate (R01402, EC 2.4.2.28). Catalysed by purine-nucleoside/S-methyl-5'-thioadenosine phosphorylase / adenosine deaminase: FSDG_01622.
  L-Lysine <=> D-Lysine (R00460, EC 5.1.1.10). Catalysed by amino-acid racemase: FSDG_01210.
  L-Histidinol phosphate <=> L-Histidinol. L-Histidinol phosphate + H2O <=> L-Histidinol + Orthophosphate (R03013, EC 3.1.3.15). Catalysed by histidinol-phosphatase (PHP family): FSDG_01799.
  L-Glutamate <=> L-Glutamyl-tRNA(Glu). tRNA(Glu) + L-Glutamate + ATP <=> L-Glutamyl-tRNA(Glu) + Diphosphate + AMP (R05578, EC 6.1.1.17). Catalysed by glutamyl-tRNA synthetase: FSDG_01778.
  Guanosine <=> alpha-D-Ribose 1-phosphate. Guanosine + Orthophosphate <=> Guanine + alpha-D-Ribose 1-phosphate (R02147, EC 2.4.2.1). Catalysed by purine-nucleoside phosphorylase: FSDG_00001; purine-nucleoside/S-methyl-5'-thioadenosine phosphorylase / adenosine deaminase: FSDG_01622.
  1,4-Dihydroxy-2-naphthoate + all-trans-Polyprenyl diphosphate <=> Demethylmenaquinol. all-trans-Polyprenyl diphosphate + 1,4-Dihydroxy-2-naphthoate <=> Demethylmenaquinol + Diphosphate + CO2 (R10757, EC 2.5.1.74). Catalysed by 1,4-dihydroxy-2-naphthoate polyprenyltransferase: FSDG_01643.
  Demethylmenaquinol <=> Menaquinol. Demethylmenaquinol + S-Adenosyl-L-methionine <=> Menaquinol + S-Adenosyl-L-homocysteine (R09736, EC 2.1.1.163). Catalysed by demethylmenaquinone methyltransferase / 2-methoxy-6-polyprenyl-1,4-benzoquinol methylase: FSDG_01642.
  2-Methoxy-6-all-trans-polyprenyl-1,4-benzoquinol <=> 5-Methoxy-2-methyl-3-(all-trans-polyprenyl)benzene-1,4-diol. S-Adenosyl-L-methionine + 2-Methoxy-6-all-trans-polyprenyl-1,4-benzoquinol <=> S-Adenosyl-L-homocysteine + 5-Methoxy-2-methyl-3-(all-trans-polyprenyl)benzene-1,4-diol (R09737, EC 2.1.1.201). Catalysed by demethylmenaquinone methyltransferase / 2-methoxy-6-polyprenyl-1,4-benzoquinol methylase: FSDG_01642.
  N-Succinyl-LL-2,6-diaminoheptanedioate <=> LL-2,6-Diaminoheptanedioate. N-Succinyl-LL-2,6-diaminoheptanedioate + H2O <=> Succinate + LL-2,6-Diaminoheptanedioate (R02734, EC 3.5.1.18). Catalysed by succinyl-diaminopimelate desuccinylase: FSDG_00038.
  (3S)-3-Hydroxyadipyl-CoA <=> 3-Oxoadipyl-CoA. (3S)-3-Hydroxyadipyl-CoA + NAD+ <=> 3-Oxoadipyl-CoA + NADH + H+ (R06941, EC 1.1.1.157). Catalysed by 3-hydroxybutyryl-CoA dehydrogenase: FSDG_00445.
  Oxaloacetate <=> L-Aspartate. L-Aspartate + 2-Oxoglutarate <=> Oxaloacetate + L-Glutamate (R00355, EC 2.6.1.1). Catalysed by aspartate aminotransferase: FSDG_00613.
  Anthraniloyl-CoA <=> 2-Methylquinolin-4-ol. Anthraniloyl-CoA + 2 Malonyl-CoA <=> 2-Methylquinolin-4-ol + 3 CO2 + 3 CoA (R12049, EC 2.3.1.-). Catalysed by acyl carrier protein: FSDG_02050.
  Indoleglycerol phosphate <=> Indole. Indoleglycerol phosphate <=> Indole + D-Glyceraldehyde 3-phosphate (R02340, EC 4.2.1.20). Catalysed by tryptophan synthase beta chain: FSDG_01183.
  3-Methyl-2-oxobutanoic acid <=> 2-Dehydropantoate. 5,10-Methylenetetrahydrofolate + 3-Methyl-2-oxobutanoic acid + H2O <=> Tetrahydrofolate + 2-Dehydropantoate (R01226, EC 2.1.2.11). Catalysed by 3-methyl-2-oxobutanoate hydroxymethyltransferase: FSDG_00806.
  5,10-Methylenetetrahydrofolate <=> 5-Methyltetrahydrofolate. 5-Methyltetrahydrofolate + NAD+ <=> 5,10-Methylenetetrahydrofolate + NADH + H+ (R07168, EC 1.5.1.54). Catalysed by methylenetetrahydrofolate reductase (NADH): FSDG_02059.
  Adenosine <=> Inosine. Adenosine + H2O <=> Inosine + Ammonia (R01560, EC 3.5.4.4). Catalysed by purine-nucleoside/S-methyl-5'-thioadenosine phosphorylase / adenosine deaminase: FSDG_01622.
  Inosine <=> Hypoxanthine. Inosine + Orthophosphate <=> Hypoxanthine + alpha-D-Ribose 1-phosphate (R01863, EC 2.4.2.1). Catalysed by purine-nucleoside phosphorylase: FSDG_00001; purine-nucleoside/S-methyl-5'-thioadenosine phosphorylase / adenosine deaminase: FSDG_01622.
  Thiamine <=> Thiamin diphosphate. ATP + Thiamine <=> AMP + Thiamin diphosphate (R00619, EC 2.7.6.2). Catalysed by thiamine pyrophosphokinase: FSDG_00645.
  2-trans,6-trans-Farnesal <=> Farnesoic acid. 2-trans,6-trans-Farnesal + NAD+ + H2O <=> Farnesoic acid + NADH + H+ (R08146, EC 1.2.1.3). Catalysed by aldehyde dehydrogenase (NAD+): FSDG_01109.
  Starch <=> Maltodextrin. Starch + n H2O <=> (n+1) Maltodextrin (R11261, EC 3.2.1.68). Catalysed by isoamylase: FSDG_00912.
  L-Threonine <=> 2-Oxobutanoate. L-Threonine <=> 2-Oxobutanoate + Ammonia (R00996, EC 4.3.1.19). Catalysed by threonine dehydratase: FSDG_01301.
  Ammonia <=> L-Glutamine. ATP + L-Glutamate + Ammonia <=> ADP + Orthophosphate + L-Glutamine (R00253, EC 6.3.1.2). Catalysed by glutamine synthetase: FSDG_00184.
  Indoleglycerol phosphate <=> L-Tryptophan. L-Serine + Indoleglycerol phosphate <=> L-Tryptophan + D-Glyceraldehyde 3-phosphate + H2O (R02722, EC 4.2.1.20). Catalysed by tryptophan synthase beta chain: FSDG_01183.
  L-Tyrosine <=> 3-(4-Hydroxyphenyl)pyruvate. L-Tyrosine + 2-Oxoglutarate <=> 3-(4-Hydroxyphenyl)pyruvate + L-Glutamate (R00734, EC 2.6.1.1). Catalysed by aspartate aminotransferase: FSDG_00613.
  L-Aspartate <=> beta-Alanine. L-Aspartate <=> beta-Alanine + CO2 (R00489, EC 4.1.1.15). Catalysed by glutamate decarboxylase: FSDG_00460.
  Propanoyl-CoA <=> Propenoyl-CoA. Electron-transferring flavoprotein + Propanoyl-CoA <=> Reduced electron-transferring flavoprotein + Propenoyl-CoA (R04432, EC 1.3.8.1). Catalysed by butyryl-CoA dehydrogenase: FSDG_00392.
  L-Serine <=> Pyruvate. L-Serine <=> Pyruvate + Ammonia (R00220, EC 4.3.1.17, 4.3.1.19). Catalysed by L-serine dehydratase: FSDG_00844; threonine dehydratase: FSDG_01301.
  3-Aminopropanal <=> beta-Alanine. 3-Aminopropanal + NAD+ + H2O <=> beta-Alanine + NADH + H+ (R00904, EC 1.2.1.3). Catalysed by aldehyde dehydrogenase (NAD+): FSDG_01109.
  8-Amino-7-(carboxyamino)nonanoate <=> Dethiobiotin. 8-Amino-7-(carboxyamino)nonanoate + ATP <=> Dethiobiotin + ADP + Orthophosphate (R12934, EC 6.3.3.3). Catalysed by dethiobiotin synthetase: FSDG_00464.
  UDP-N-acetyl-2-amino-2-deoxy-D-glucuronate <=> UDP-2-acetamido-2-deoxy-alpha-D-ribo-hex-3-uluronate. UDP-N-acetyl-2-amino-2-deoxy-D-glucuronate + NAD+ <=> UDP-2-acetamido-2-deoxy-alpha-D-ribo-hex-3-uluronate + NADH + H+ (R10140, EC 1.1.1.335). Catalysed by UDP-N-acetyl-2-amino-2-deoxyglucuronate dehydrogenase: FSDG_01878.
  UMP <=> UDP. ATP + UMP <=> ADP + UDP (R00158, EC 2.7.4.22). Catalysed by uridylate kinase: FSDG_01902.
  L-Arginine <=> Agmatine. L-Arginine <=> Agmatine + CO2 (R00566, EC 4.1.1.19). Catalysed by arginine decarboxylase: FSDG_01043.
  N4-Acetylaminobutanal <=> 4-Acetamidobutanoate. N4-Acetylaminobutanal + NAD+ + H2O <=> 4-Acetamidobutanoate + NADH + H+ (R05050, EC 1.2.1.3). Catalysed by aldehyde dehydrogenase (NAD+): FSDG_01109.
  2,5-Dioxopentanoate <=> 2-Oxoglutarate. 2,5-Dioxopentanoate + NADP+ + H2O <=> 2-Oxoglutarate + NADPH + H+ (R00264, EC 1.2.1.3). Catalysed by aldehyde dehydrogenase (NAD+): FSDG_01109.
  L-Lysine <=> N6-Hydroxy-L-lysine. L-Lysine + Oxygen + NADPH + H+ <=> N6-Hydroxy-L-lysine + NADP+ + H2O (R00448, EC 1.14.13.59). Catalysed by lysine N6-hydroxylase: FSDG_01143.
  Sedoheptulose 7-phosphate <=> D-glycero-alpha-D-manno-Heptose 7-phosphate (R09769, EC 5.3.1.28). Catalysed by D-sedoheptulose 7-phosphate isomerase: FSDG_01042.
  Chorismate <=> Prephenate (R01715, EC 5.4.99.5). Catalysed by chorismate mutase: FSDG_01732.
  Phenylpyruvate <=> L-Phenylalanine. L-Phenylalanine + 2-Oxoglutarate <=> Phenylpyruvate + L-Glutamate (R00694, EC 2.6.1.1). Catalysed by aspartate aminotransferase: FSDG_00613.
  L-Glutamate <=> 4-Aminobutanoate. L-Glutamate <=> 4-Aminobutanoate + CO2 (R00261, EC 4.1.1.15). Catalysed by glutamate decarboxylase: FSDG_00460.
  alpha-D-Glucose 6-phosphate <=> D-Glucose 1-phosphate. D-Glucose 1-phosphate <=> alpha-D-Glucose 6-phosphate (R00959, EC 5.4.2.2). Catalysed by phosphoglucomutase: FSDG_00989.
  L-Ornithine <=> D-Ornithine (R00672, EC 5.1.1.10). Catalysed by amino-acid racemase: FSDG_01210.
  O-Acetyl-L-serine + Hydrogen sulfide <=> L-Cysteine. O-Acetyl-L-serine + Hydrogen sulfide <=> L-Cysteine + Acetate (R00897, EC 2.5.1.47). Catalysed by cysteine synthase: FSDG_00241, FSDG_00907.
  Hexadecanoic acid <=> Palmitoyl-CoA. ATP + Hexadecanoic acid + CoA <=> AMP + Palmitoyl-CoA + Diphosphate (R01280, EC 6.2.1.3). Catalysed by long-chain-fatty-acid---CoA ligase: FSDG_00626, FSDG_00813.
  D-Ribose 5-phosphate <=> 5-Phospho-alpha-D-ribose 1-diphosphate. ATP + D-Ribose 5-phosphate <=> AMP + 5-Phospho-alpha-D-ribose 1-diphosphate (R01049, EC 2.7.6.1). Catalysed by ribose-phosphate pyrophosphokinase: FSDG_01519.
  D-Ribose 5-phosphate + D-Glyceraldehyde 3-phosphate + L-Glutamine <=> Pyridoxal phosphate. D-Ribose 5-phosphate + D-Glyceraldehyde 3-phosphate + L-Glutamine <=> Pyridoxal phosphate + L-Glutamate + 3 H2O + Orthophosphate (R10089, EC 4.3.3.6). Catalysed by pyridoxal 5'-phosphate synthase pdxS subunit: FSDG_00651.
  Malonyl-[acyl-carrier protein] + Hexadecanoyl-[acp] <=> 3-Oxostearoyl-[acp]. Hexadecanoyl-[acp] + Malonyl-[acyl-carrier protein] <=> 3-Oxostearoyl-[acp] + Acyl-carrier protein + CO2 (R07762, EC 2.3.1.179). Catalysed by 3-oxoacyl-[acyl-carrier-protein] synthase II: FSDG_02051.
  3-Oxostearoyl-[acp] <=> (3R)-3-Hydroxyoctadecanoyl-[acyl-carrier protein]. 3-Oxostearoyl-[acp] + NADPH + H+ <=> (3R)-3-Hydroxyoctadecanoyl-[acyl-carrier protein] + NADP+ (R07763, EC 1.1.1.100). Catalysed by 3-oxoacyl-[acyl-carrier protein] reductase: FSDG_01048.
  (3R)-3-Hydroxyoctadecanoyl-[acyl-carrier protein] <=> (2E)-Octadecenoyl-[acp]. (3R)-3-Hydroxyoctadecanoyl-[acyl-carrier protein] <=> (2E)-Octadecenoyl-[acp] + H2O (R07764, EC 2.3.1.-, 4.2.1.-). Catalysed by 3-hydroxyacyl-[acyl-carrier-protein] dehydratase: FSDG_00961.
  (2E)-Octadecenoyl-[acp] <=> Octadecanoyl-[acyl-carrier protein]. (2E)-Octadecenoyl-[acp] + NADH + H+ <=> Octadecanoyl-[acyl-carrier protein] + NAD+ (R07765, EC 1.3.1.9). Catalysed by enoyl-[acyl-carrier protein] reductase II: FSDG_02075.
  CoA <=> Acyl-carrier protein. CoA + Apo-[acyl-carrier protein] <=> Adenosine 3',5'-bisphosphate + Acyl-carrier protein (R01625, EC 2.7.8.7). Catalysed by holo-[acyl-carrier protein] synthase: FSDG_01773.
  Acetoacetyl-CoA <=> (S)-3-Hydroxybutanoyl-CoA. (S)-3-Hydroxybutanoyl-CoA + NADP+ <=> Acetoacetyl-CoA + NADPH + H+ (R01976, EC 1.1.1.157). Catalysed by 3-hydroxybutyryl-CoA dehydrogenase: FSDG_00445.
  Propanoyl-CoA <=> Propanoyl phosphate. Propanoyl-CoA + Orthophosphate <=> Propanoyl phosphate + CoA (R00921, EC 2.3.1.8). Catalysed by phosphate acetyltransferase: FSDG_00803; putative phosphotransacetylase: FSDG_02012.
  L-Glutamate <=> L-Glutamine. L-Glutamine + H2O <=> L-Glutamate + Ammonia (R00256, EC 3.5.1.2, 6.3.5.5). Catalysed by glutaminase: FSDG_01297; carbamoyl-phosphate synthase large subunit: FSDG_01793; carbamoyl-phosphate synthase small subunit: FSDG_01792.
  L-Glutamate <=> D-Glutamate (R00260, EC 5.1.1.3). Catalysed by glutamate racemase: FSDG_00604, FSDG_01802.
  2-Oxoglutarate <=> L-Glutamate. L-Glutamate + NAD+ + H2O <=> 2-Oxoglutarate + Ammonia + NADH + H+ (R00243, EC 1.4.1.2). Catalysed by glutamate dehydrogenase: FSDG_01053.
  (4R)-4-Hydroxy-2-oxoglutarate <=> L-erythro-4-Hydroxyglutamate. L-erythro-4-Hydroxyglutamate + 2-Oxoglutarate <=> (4R)-4-Hydroxy-2-oxoglutarate + L-Glutamate (R05052, EC 2.6.1.1). Catalysed by aspartate aminotransferase: FSDG_00613.
  Glycine <=> L-Threonine. L-Threonine <=> Glycine + Acetaldehyde (R00751, EC 4.1.2.48). Catalysed by threonine aldolase: FSDG_00928.
  Ammonia <=> Hydroxylamine. Ammonia + NAD+ + H2O <=> Hydroxylamine + NADH + H+ (R00143, EC 1.7.99.1). Catalysed by hydroxylamine reductase: FSDG_00731.
  Acetaldehyde <=> Acetate. Acetaldehyde + NAD+ + H2O <=> Acetate + NADH + H+ (R00710, EC 1.2.1.3). Catalysed by aldehyde dehydrogenase (NAD+): FSDG_01109.
  (S)-Lactate <=> Lactoyl-CoA. Lactoyl-CoA + Propanoate <=> (S)-Lactate + Propanoyl-CoA (R01449, EC 2.8.3.1). Catalysed by propionate CoA-transferase: FSDG_00307.
  Pyruvate <=> Acetyl-CoA. Acetyl-CoA + Formate <=> CoA + Pyruvate (R00212, EC 2.3.1.54). Catalysed by formate C-acetyltransferase: FSDG_02512.
  Pyruvate <=> (S)-Lactate. (S)-Lactate + NAD+ <=> Pyruvate + NADH + H+ (R00703, EC 1.1.1.27). Catalysed by L-lactate dehydrogenase: FSDG_00831.
  Pyruvate <=> (R)-Lactate. (R)-Lactate + NAD+ <=> Pyruvate + NADH + H+ (R00704, EC 1.1.1.28). Catalysed by D-lactate dehydrogenase: FSDG_01035.
  Pyruvate <=> L-Cysteine. L-Cysteine + H2O <=> Hydrogen sulfide + Pyruvate + Ammonia (R00782, EC 4.4.1.13). Catalysed by cysteine-S-conjugate beta-lyase: FSDG_00678.
  L-Cystine <=> Thiocysteine. L-Cystine + H2O <=> Pyruvate + Ammonia + Thiocysteine (R02408, EC 4.4.1.13). Catalysed by cysteine-S-conjugate beta-lyase: FSDG_00678.
  L-Cysteate <=> 3-Sulfopyruvate. L-Cysteate + 2-Oxoglutarate <=> 3-Sulfopyruvate + L-Glutamate (R02433, EC 2.6.1.1). Catalysed by aspartate aminotransferase: FSDG_00613.
  D-Alanine <=> D-Alanyl-D-alanine. ATP + 2 D-Alanine <=> ADP + Orthophosphate + D-Alanyl-D-alanine (R01150, EC 6.3.2.4). Catalysed by D-alanine-D-alanine ligase: FSDG_01766.
  L-Cysteine <=> D-Cysteine (R00903, EC 5.1.1.10). Catalysed by amino-acid racemase: FSDG_01210.
  3-Sulfinylpyruvate <=> 3-Sulfino-L-alanine. 3-Sulfino-L-alanine + 2-Oxoglutarate <=> 3-Sulfinylpyruvate + L-Glutamate (R02619, EC 2.6.1.1). Catalysed by aspartate aminotransferase: FSDG_00613.
  L-Cysteine + [Enzyme]-cysteine <=> [Enzyme]-S-sulfanylcysteine. [Enzyme]-cysteine + L-Cysteine <=> [Enzyme]-S-sulfanylcysteine + L-Alanine (R07460, EC 2.8.1.7). Catalysed by cysteine desulfurase: FSDG_02276.
  3-Sulfino-L-alanine <=> Hypotaurine. 3-Sulfino-L-alanine <=> Hypotaurine + CO2 (R02466, EC 4.1.1.15). Catalysed by glutamate decarboxylase: FSDG_00460.
  Taurine <=> L-Cysteate. L-Cysteate <=> Taurine + CO2 (R01682, EC 4.1.1.15). Catalysed by glutamate decarboxylase: FSDG_00460.
  Pyruvate <=> (R)-Lactate. (R)-Lactate + 2 NAD+ + 2 Reduced ferredoxin <=> Pyruvate + 2 NADH + 2 Oxidized ferredoxin (R13049, EC 1.1.1.436). Catalysed by lactate dehydrogenase (NAD+,ferredoxin) subunit LctD: FSDG_01649.
  Pyruvate <=> (S)-Lactate. (S)-Lactate + 2 NAD+ + 2 Reduced ferredoxin <=> Pyruvate + 2 NADH + 2 Oxidized ferredoxin (R13050, EC 1.1.1.436). Catalysed by lactate dehydrogenase (NAD+,ferredoxin) subunit LctD: FSDG_01649.
  Mercaptopyruvate <=> L-Cysteine. L-Cysteine + 2-Oxoglutarate <=> Mercaptopyruvate + Glutamate (R00896, EC 2.6.1.1). Catalysed by aspartate aminotransferase: FSDG_00613.
  Phosphoenolpyruvate <=> Pyruvate. Nucleoside triphosphate + Pyruvate <=> NDP + Phosphoenolpyruvate (R02320, EC 2.7.1.40). Catalysed by pyruvate kinase: FSDG_01440.
  Oxaloacetate <=> L-Aspartate. L-Aspartate + H2O + Oxygen <=> Oxaloacetate + Ammonia + Hydrogen peroxide (R00357, EC 1.4.3.16). Catalysed by L-aspartate oxidase: FSDG_02218.
  Oxaloacetate <=> Pyruvate. Oxaloacetate + 2 Sodium cation <=> Pyruvate + CO2 + 2 Sodium cation (R12212, EC 7.2.4.2). Catalysed by oxaloacetate decarboxylase (Na+ extruding) subunit alpha: FSDG_01365; carboxybiotin decarboxylase: FSDG_02104.
  L-Threonine O-3-phosphate <=> D-1-Aminopropan-2-ol O-phosphate. L-Threonine O-3-phosphate <=> D-1-Aminopropan-2-ol O-phosphate + CO2 (R06530, EC 4.1.1.81). Catalysed by threonine-phosphate decarboxylase: FSDG_00491.
  D-Glutamate <=> D-Glutamine. D-Glutamine + H2O <=> D-Glutamate + Ammonia (R01579, EC 3.5.1.2). Catalysed by glutaminase: FSDG_01297.
  L-Glutamine <=> D-Glutamine (R00579, EC 5.1.1.10). Catalysed by amino-acid racemase: FSDG_01210.
  (S)-Malate <=> (S)-Lactate. (S)-Malate <=> (S)-Lactate + CO2 (R11074, EC 4.1.1.101). Catalysed by malolactic enzyme: FSDG_00236.
  4-Hydroxybutanoic acid <=> 4-Hydroxybutyryl-CoA. 4-Hydroxybutanoic acid + Acetyl-CoA <=> 4-Hydroxybutyryl-CoA + Acetate (R05336, EC 2.8.3.-). Catalysed by 4-hydroxybutyrate CoA-transferase: FSDG_00673.
  2-Methylpropanoyl-CoA <=> 2-Methylprop-2-enoyl-CoA. 2-Methylpropanoyl-CoA + Acceptor <=> 2-Methylprop-2-enoyl-CoA + Reduced acceptor (R02661, EC 1.3.8.1). Catalysed by butyryl-CoA dehydrogenase: FSDG_00392.
  (S)-Methylmalonate semialdehyde <=> Methylmalonate. (S)-Methylmalonate semialdehyde + NAD+ + H2O <=> Methylmalonate + NADH + H+ (R03869, EC 1.2.1.3). Catalysed by aldehyde dehydrogenase (NAD+): FSDG_01109.
  GTP <=> Guanosine 3'-diphosphate 5'-triphosphate. ATP + GTP <=> AMP + Guanosine 3'-diphosphate 5'-triphosphate (R00429, EC 2.7.6.5). Catalysed by GTP diphosphokinase / guanosine-3',5'-bis(diphosphate) 3'-diphosphatase: FSDG_01737; GTP pyrophosphokinase: FSDG_00537.
  Guanosine 3'-diphosphate 5'-triphosphate <=> Guanosine 3',5'-bis(diphosphate). Guanosine 3'-diphosphate 5'-triphosphate + H2O <=> Guanosine 3',5'-bis(diphosphate) + Orthophosphate (R03409, EC 3.6.1.11, 3.6.1.40). Catalysed by exopolyphosphatase / guanosine-5'-triphosphate,3'-diphosphate pyrophosphatase: FSDG_00631.
  Guanosine 3',5'-bis(diphosphate) <=> GDP. Guanosine 3',5'-bis(diphosphate) + H2O <=> GDP + Diphosphate (R00336, EC 3.1.7.2). Catalysed by GTP diphosphokinase / guanosine-3',5'-bis(diphosphate) 3'-diphosphatase: FSDG_01737.
  GDP <=> GTP. GTP + Pyruvate <=> GDP + Phosphoenolpyruvate (R00430, EC 2.7.1.40). Catalysed by pyruvate kinase: FSDG_01440.
  3',5'-Cyclic GMP <=> GMP. 3',5'-Cyclic GMP + H2O <=> GMP (R01234, EC 3.1.4.17). Catalysed by 3',5'-cyclic-nucleotide phosphodiesterase: FSDG_01529.
  Guanine <=> GMP. GMP + Diphosphate <=> Guanine + 5-Phospho-alpha-D-ribose 1-diphosphate (R01229, EC 2.4.2.8). Catalysed by hypoxanthine phosphoribosyltransferase: FSDG_00028.
  Xanthine <=> Xanthosine 5'-phosphate. Xanthosine 5'-phosphate + Diphosphate <=> Xanthine + 5-Phospho-alpha-D-ribose 1-diphosphate (R02142, EC 2.4.2.8). Catalysed by hypoxanthine phosphoribosyltransferase: FSDG_00028.
  Xanthosine <=> Xanthine. Xanthosine + Orthophosphate <=> Xanthine + alpha-D-Ribose 1-phosphate (R02297, EC 2.4.2.1). Catalysed by purine-nucleoside phosphorylase: FSDG_00001.
  Deoxyguanosine <=> Guanine. Deoxyguanosine + Orthophosphate <=> Guanine + 2-Deoxy-D-ribose 1-phosphate (R01969, EC 2.4.2.1). Catalysed by purine-nucleoside phosphorylase: FSDG_00001.
  GTP <=> dGTP. GTP + Formate <=> dGTP + CO2 + H2O (R11633, EC 1.1.98.6). Catalysed by ribonucleoside-triphosphate reductase (formate): FSDG_00003.
  Dihydrofolate <=> Folate. Dihydrofolate + NAD+ <=> Folate + NADH + H+ (R02235, EC 1.5.1.3). Catalysed by dihydrofolate reductase: FSDG_01326.
  Folate <=> Tetrahydrofolate. Tetrahydrofolate + 2 NAD+ <=> Folate + 2 NADH + 2 H+ (R00937, EC 1.5.1.3). Catalysed by dihydrofolate reductase: FSDG_01326.
  Tetrahydrofolate <=> Folinic acid. Folinic acid + L-Glutamate <=> Tetrahydrofolate + N-Formyl-L-glutamate (R03189, EC 2.1.2.5). Catalysed by glutamate formiminotransferase / 5-formyltetrahydrofolate cyclo-ligase: FSDG_00338.
  Folinic acid <=> 5,10-Methenyltetrahydrofolate. ATP + Folinic acid + H+ <=> ADP + Orthophosphate + 5,10-Methenyltetrahydrofolate (R02301, EC 6.3.3.2). Catalysed by glutamate formiminotransferase / 5-formyltetrahydrofolate cyclo-ligase: FSDG_00338; 5-formyltetrahydrofolate cyclo-ligase: FSDG_00561.
  Tetrahydrofolate <=> 10-Formyltetrahydrofolate. L-Methionyl-tRNA + 10-Formyltetrahydrofolate <=> Tetrahydrofolate + N-Formylmethionyl-tRNA (R03940, EC 2.1.2.9). Catalysed by methionyl-tRNA formyltransferase: FSDG_01730.
  Tetrahydrofolate <=> 5,10-Methenyltetrahydrofolate. 5'-Phosphoribosylglycinamide + 5,10-Methenyltetrahydrofolate + H2O <=> 5'-Phosphoribosyl-N-formylglycinamide + Tetrahydrofolate (R04326, EC 2.1.2.2). Catalysed by phosphoribosylglycinamide formyltransferase 1: FSDG_00478.
  Folate <=> Tetrahydrofolate. Tetrahydrofolate + 2 NADP+ <=> Folate + 2 NADPH + 2 H+ (R00940, EC 1.5.1.3). Catalysed by dihydrofolate reductase: FSDG_01326.
  Dihydrofolate <=> Folate. Dihydrofolate + NADP+ <=> Folate + NADPH + H+ (R02236, EC 1.5.1.3). Catalysed by dihydrofolate reductase: FSDG_01326.
  Adenosine <=> Adenine. Adenosine + Orthophosphate <=> Adenine + alpha-D-Ribose 1-phosphate (R01561, EC 2.4.2.1). Catalysed by purine-nucleoside phosphorylase: FSDG_00001; purine-nucleoside/S-methyl-5'-thioadenosine phosphorylase / adenosine deaminase: FSDG_01622.
  AMP <=> Adenine. AMP + Diphosphate <=> Adenine + 5-Phospho-alpha-D-ribose 1-diphosphate (R00190, EC 2.4.2.7). Catalysed by adenine phosphoribosyltransferase: FSDG_01736.
  3',5'-Cyclic AMP <=> AMP. 3',5'-Cyclic AMP + H2O <=> AMP (R00191, EC 3.1.4.17). Catalysed by 3',5'-cyclic-nucleotide phosphodiesterase: FSDG_01529.
  dATP <=> dADP. dATP + Pyruvate <=> dADP + Phosphoenolpyruvate (R01138, EC 2.7.1.40). Catalysed by pyruvate kinase: FSDG_01440.
  dADP <=> dAMP. ATP + dAMP <=> ADP + dADP (R01547, EC 2.7.4.3). Catalysed by adenylate kinase: FSDG_00160.
  Deoxyadenosine <=> Adenine. Deoxyadenosine + Orthophosphate <=> Adenine + 2-Deoxy-D-ribose 1-phosphate (R02557, EC 2.4.2.1). Catalysed by purine-nucleoside phosphorylase: FSDG_00001.
  ATP <=> dATP. ATP + Formate <=> dATP + CO2 + H2O (R11634, EC 1.1.98.6). Catalysed by ribonucleoside-triphosphate reductase (formate): FSDG_00003.
  Hydrogen sulfide <=> Sulfur. Hydrogen sulfide + NAD+ <=> Sulfur + NADH + H+ (R10419, EC 1.8.1.18). Catalysed by CoA-dependent NAD(P)H sulfur oxidoreductase: FSDG_00872.
